Chloroalkane and chloroalkene degradation - Enterobacter hormaechei CAV1176
KEGG pathway ehm00625
Organism: Enterobacter hormaechei CAV1176 (Prokaryotes > Bacteria > Enterobacteria > Enterobacter)
Projected from a reference pathway through KEGG orthologs, so not all of it need apply to this organism.
Class: Metabolism > Xenobiotics biodegradation and metabolism

[Reactions]
* Formaldehyde => Formate. Formaldehyde + NAD+ + H2O <=> Formate + NADH + H+ (R00604, EC 1.2.1.46). Catalysed by glutathione-independent formaldehyde dehydrogenase: AB284_06470.
* trans-3-Chloro-2-propene-1-ol => trans-3-Chloroallyl aldehyde. trans-3-Chloro-2-propene-1-ol + NAD+ <=> trans-3-Chloroallyl aldehyde + NADH + H+ (R05233, EC 1.1.1.1). Catalysed by S-(hydroxymethyl)glutathione dehydrogenase / alcohol dehydrogenase: AB284_06630, AB284_14485; acetaldehyde dehydrogenase / alcohol dehydrogenase: AB284_12895; alcohol dehydrogenase, propanol-preferring: adhP (AB284_13785); alcohol dehydrogenase: AB284_04650.
* cis-3-Chloro-2-propene-1-ol => cis-3-Chloroallyl aldehyde. cis-3-Chloro-2-propene-1-ol + NAD+ <=> cis-3-Chloroallyl aldehyde + NADH + H+ (R05234, EC 1.1.1.1). Catalysed by S-(hydroxymethyl)glutathione dehydrogenase / alcohol dehydrogenase: AB284_06630, AB284_14485; acetaldehyde dehydrogenase / alcohol dehydrogenase: AB284_12895; alcohol dehydrogenase, propanol-preferring: adhP; alcohol dehydrogenase: AB284_04650.
